1122979.3 (emmamglass/bacterialvaginosis_interactions): Carotenoid biosynthesis
Organism: Prevotella amnii DSM 23384 = JCM 14753
5 reactions and 1 gene.
The model file names no subsystems; reactions are grouped by the subsystem or pathway that their identifiers have in BiGG, VMH, KEGG or MetaCyc, so a group may be only a fragment of its pathway.
The model names genes by KEGG entries, such as jan:Jann_0181. These are probably homologs, not this organism's own genes.

1. S-Adenosyl-L-Methionine:Demethylspheroidene O-Methyltransferase (rxn07352_c), EC 2.1.1.-, 2.1.1.210
   3,4-Dehydrorhodopin + S-Adenosyl-L-methionine <=> Anhydrorhodovibrin + S-Adenosyl-homocysteine + H+  (cytosol)
   Genes: jan:Jann_0181

2. S-Adenosyl-L-Methionine:Demethylspheroidene O-Methyltransferase (rxn07355_c), EC 2.1.1.-, 2.1.1.210
   Hydroxyspirilloxanthin + S-Adenosyl-L-methionine <=> Spirilloxanthin + S-Adenosyl-homocysteine + H+  (cytosol)
   Genes: jan:Jann_0181

3. S-Adenosyl-L-Methionine:Demethylspheroidene O-Methyltransferase (rxn07358_c), EC 2.1.1.210
   Rhodopin + S-Adenosyl-L-methionine <=> 3,4-Dihydroanhydrorhodovibrin + S-Adenosyl-homocysteine + H+  (cytosol)
   Genes: jan:Jann_0181

4. S-Adenosyl-L-Methionine:Demethylspheroidene O-Methyltransferase (rxn07360_c), EC 2.1.1.210
   3',4'-Dihydrorhodovibrin + S-Adenosyl-L-methionine <=> 3,4,3',4'-Tetrahydrospirilloxanthin + S-Adenosyl-homocysteine + H+  (cytosol)
   Genes: jan:Jann_0181

5. S-Adenosyl-L-Methionine:Demethylspheroidene O-Methyltransferase (rxn07366_c), EC 2.1.1.210
   Demethylspheroidene + S-Adenosyl-L-methionine <=> Spheroidene + S-Adenosyl-homocysteine + H+  (cytosol)
   Genes: jan:Jann_0181